SRR9220031.asm1 (Gibbons-Lab/2021_microbiome_course_data): Redox Metabolism
Organism: an organism or community that the file does not name
4 reactions and 5 genes.
The model file names no subsystems; reactions are grouped by the subsystem or pathway that their identifiers have in BiGG, VMH, KEGG or MetaCyc, so a group may be only a fragment of its pathway.

reaction | equation | compartment | EC | gene rule | PMID
Aldehyde dehydrogenase  formaldehyde  NAD | Formaldehyde + H2O + Nicotinamide adenine dinucleotide => Formate + 2 H+ + Nicotinamide adenine dinucleotide - reduced | cytosol | 1.2.1.46 | k141_114_29 or k141_114_65 or k141_74_196 | -
Formyl coa hydrolase | Formyl-CoA(4-) + H2O => Coenzyme A + Formate + H+ | cytosol | 3.1.2.10 | k141_104_6 | -
CMCBTFL | Carboxymycobactin T (R=8 carbon, final carbon is carboxyl group) [cytosol] + Iron (Fe3+) [extracellular space] => Iron(III) chelated carboxymycobactin T (R=8 carbon, final carbon is carboxyl group) [cytosol] | several | - | k141_68_6 | -
CMCBTFU | Iron(III) chelated carboxymycobactin T (R=8 carbon, final carbon is carboxyl group) => Carboxymycobactin T (R=8 carbon, final carbon is carboxyl group) + Iron (Fe3+) + H+ | cytosol | - | k141_68_6 | -

Genes: k141_114_29, k141_114_65, k141_74_196, k141_68_6, k141_104_6